# Phenazine biosynthesis - Rhodopseudomonas palustris CGA009
KEGG pathway rpa00405
Organism: Rhodopseudomonas palustris CGA009 (Prokaryotes > Bacteria > Alphaproteobacteria > Rhodopseudomonas)
Projected from a reference pathway through KEGG orthologs, so not all of it need apply to this organism.
Class: Metabolism > Biosynthesis of other secondary metabolites

Reactions:
* (5S,6S)-6-Amino-5-hydroxycyclohexa-1,3-diene-1-carboxylate <=> (1R,6S)-6-Amino-5-oxocyclohex-2-ene-1-carboxylate (R09707, EC 5.3.3.17). Catalysed by trans-2,3-dihydro-3-hydroxyanthranilate isomerase: TX73_016455.
* 5-Methylphenazine-1-carboxylate => Pyocyanine. 5-Methylphenazine-1-carboxylate + NADH + Oxygen <=> Pyocyanine + NAD+ + CO2 + H2O (R11346, EC 1.14.13.218). Catalysed by 5-methylphenazine-1-carboxylate 1-monooxygenase: TX73_018595.
* Phenazine-1-carboxylate => 1-Hydroxyphenazine. Phenazine-1-carboxylate + NADH + Oxygen + H+ <=> 1-Hydroxyphenazine + NAD+ + CO2 + H2O (R11578, EC 1.14.13.218). Catalysed by 5-methylphenazine-1-carboxylate 1-monooxygenase: TX73_018595.

Compounds on the reference map, across all species:
Anthranilate; Chorismate; Pyocyanine; Octanoyl-CoA; Anthraniloyl-CoA; 2-Heptyl-3-hydroxy-quinolone; Phenazine-1,6-dicarboxylic acid; 2-Amino-2-deoxyisochorismate; (5S,6S)-6-Amino-5-hydroxycyclohexa-1,3-diene-1-carboxylate; (1R,6S)-6-Amino-5-oxocyclohex-2-ene-1-carboxylate; 2-Heptyl-4(1H)-quinolone; 5,10-Dihydrophenazine-1-carboxylate; 9-(Dimethylallyl)-5,10-dihydrophenazine-1-carboxylate; 5-Methylphenazine-1-carboxylate; (1R,6R)-1,4,5,5a,6,9-Hexahydrophenazine-1,6-dicarboxylate; (1R,10aS)-1,4,10,10a-Tetrahydrophenazine-1,6-dicarboxylate; (5aS)-5,5a-Dihydrophenazine-1,6-dicarboxylate; (1R,10aS)-1,4,10,10a-Tetrahydrophenazine-1-carboxylate; (10aS)-10,10a-Dihydrophenazine-1-carboxylate; (1R)-1,4,5,10-Tetrahydrophenazine-1-carboxylate; Phenazine-1-carboxylate; (2-Aminobenzoyl)acetyl-CoA; (2-Aminobenzoyl)acetate; (1R,5aS,6R)-4a-Hydroxy-1,4,4a,5,5a,6,9,10a-octahydrophenazine-1,6-dicarboxylate; 5,10-Dihydrophenazine-1,6-dicarboxylate; 5,10-Dihydrophenazine; Phenazine; 1-Hydroxyphenazine; S-Anthraniloyl-L-cysteinyl-protein; S-Octanoyl-L-cysteinyl-protein; 1-(2-Aminophenyl)decane-1,3-dione

Related pathways:
* Phenylalanine, tyrosine and tryptophan biosynthesis
